Pyrimidine metabolism in Hymenobacter swuensis DY53
Subsystem of KBase model GCF_000576555.1, a genome-scale metabolic model of Hymenobacter swuensis DY53. It holds 48 reactions and 38 genes.
The model file names no subsystems; reactions are grouped by the subsystem or pathway that their identifiers have in BiGG, VMH, KEGG or MetaCyc, so a group may be only a fragment of its pathway.

1. ATP:CMP phosphotransferase (rxn00364_c0), EC 2.7.4.14, 2.7.4.25
   ATP + CMP + H+ ⇌ ADP + CDP  (cytosol)
   Genes: HSW_RS04615
   KEGG R00512

2. 2'-Deoxycytidine diphosphate:oxidized-thioredoxin 2'-oxidoreductase (rxn06076_c0), EC 1.17.4.1
   CDP + trdrd → H2O + dCDP + trdox  (cytosol)
   Genes: HSW_RS01815 or HSW_RS01800
   KEGG R02024

3. ATP:dCDP phosphotransferase (rxn01673_c0), EC 2.7.4.6
   ATP + dCDP ⇌ ADP + dCTP  (cytosol)
   Genes: HSW_RS03950
   KEGG R02326

4. dCTP aminohydrolase (rxn01672_c0), EC 3.5.4.13
   H2O + H+ + dCTP → NH3 + dUTP  (cytosol)
   Genes: HSW_RS14580
   KEGG R02325

5. ATP:dUDP phosphotransferase (rxn01678_c0), EC 2.7.4.6
   ATP + dUDP ⇌ ADP + dUTP  (cytosol)
   Genes: HSW_RS03950
   KEGG R02331

6. dUTP nucleotidohydrolase (rxn01519_c0), EC 3.6.1.19, 3.6.1.23
   H2O + dUTP → PPi + 2 H+ + dUMP  (cytosol)
   Genes: HSW_RS19425
   KEGG R02100

7. ATP:deoxyuridine 5'-phosphotransferase (rxn01518_c0), EC 2.7.1.21
   ATP + Deoxyuridine ⇌ ADP + H+ + dUMP  (cytosol)
   Genes: HSW_RS03900
   KEGG R02099

8. 2'-Deoxyuridine 5'-monophosphate phosphohydrolase (rxn01521_c0), EC 3.1.3.5
   H2O + dUMP → Phosphate + Deoxyuridine  (cytosol)
   Genes: (HSW_RS16775 and HSW_RS16780) or HSW_RS11000
   KEGG R02102

9. deoxyuridine:orthophosphate 2-deoxy-D-ribosyltransferase (rxn01799_c0), EC 2.4.2.1, 2.4.2.23, 2.4.2.3
   Phosphate + Deoxyuridine ⇌ Uracil + deoxyribose-1-phosphate  (cytosol)
   Genes: HSW_RS06855 and HSW_RS10495
   KEGG R02484

10. uracil hydro-lyase (adding D-ribose 5-phosphate;pseudouridine-5'-phosphate-forming) (rxn00776_c0), EC 3.2.-.-, 4.2.1.70
   Uracil + ribose-5-phosphate → H2O + Pseudouridine 5'-phosphate  (cytosol)
   Genes: (HSW_RS21380 and HSW_RS20100 and HSW_RS16265) or (HSW_RS03155 and HSW_RS23670)
   KEGG R01055

11. UMP:diphosphate phospho-alpha-D-ribosyltransferase (rxn00711_c0), EC 2.4.2.9
   Uracil + PRPP → PPi + H+ + UMP  (cytosol)
   Genes: HSW_RS03580
   KEGG R00966

12. Uridine 5'-monophosphate phosphohydrolase (rxn00708_c0), EC 3.1.3.5
   H2O + UMP → Phosphate + Uridine  (cytosol)
   Genes: HSW_RS16775 and HSW_RS16780
   KEGG R00963

13. GTP:uridine 5'-phosphotransferase (rxn00713_c0), EC 2.7.1.48
   GTP + Uridine ⇌ GDP + H+ + UMP  (cytosol)
   Genes: HSW_RS18035
   KEGG R00968

14. ATP:uridine 5'-phosphotransferase (rxn00709_c0), EC 2.7.1.48
   ATP + Uridine ⇌ ADP + H+ + UMP  (cytosol)
   Genes: HSW_RS18035
   KEGG R00964

15. ITP:uridine 5'-phosphotransferase (rxn00715_c0), EC 2.7.1.48
   ITP + Uridine ⇌ H+ + IDP + UMP  (cytosol)
   Genes: HSW_RS18035
   KEGG R00970

16. ITP:cytidine 5'-phosphotransferase (rxn00707_c0), EC 2.7.1.48
   ITP + Cytidine ⇌ CMP + H+ + IDP  (cytosol)
   Genes: HSW_RS04615
   KEGG R00962

17. Cytidine aminohydrolase (rxn01368_c0), EC 3.5.4.5
   H2O + H+ + Cytidine ⇌ NH3 + Uridine  (cytosol)
   Genes: HSW_RS13505
   KEGG R01878

18. 5,6-Dihydrouracil:NADP+ oxidoreductase (rxn00720_c0), EC 1.3.1.2
   NADP + Hydrouracil ⇌ NADPH + H+ + Uracil  (cytosol)
   Genes: HSW_RS06660
   KEGG R00978

19. 5,10-Methylenetetrahydrofolate:dUMP C-methyltransferase (rxn01520_c0), EC 2.1.1.45
   5-10-Methylenetetrahydrofolate + dUMP → dTMP + Dihydrofolate  (cytosol)
   Genes: HSW_RS12580
   KEGG R02101

20. Thymidylate 5'-phosphohydrolase (rxn01145_c0), EC 3.1.3.35, 3.1.3.5
   H2O + dTMP → Phosphate + Thymidine  (cytosol)
   Genes: HSW_RS16775 and HSW_RS16780
   KEGG R01569

21. ATP:thymidine 5'-phosphotransferase (rxn01143_c0), EC 2.7.1.21
   ATP + Thymidine ⇌ ADP + H+ + dTMP  (cytosol)
   Genes: HSW_RS03900
   KEGG R01567

22. ATP:dTMP phosphotransferase (rxn01513_c0), EC 2.7.4.12, 2.7.4.13, 2.7.4.9
   ATP + H+ + dTMP → ADP + dTDP  (cytosol)
   KEGG R02094

23. ATP:dTDP phosphotransferase (rxn01512_c0), EC 2.7.4.6
   ATP + dTDP ⇌ ADP + TTP  (cytosol)
   Genes: HSW_RS03950
   KEGG R02093

24. ATP:dCMP phosphotransferase (rxn01219_c0), EC 2.7.4.14, 2.7.4.25
   ATP + H+ + dCMP ⇌ ADP + dCDP  (cytosol)
   Genes: HSW_RS04615
   KEGG R01665

25. NADPH:oxidized-thioredoxin oxidoreductase (rxn05289_c0), EC 1.6.4.5, 1.8.1.9
   NADPH + H+ + trdox ⇌ NADP + trdrd  (cytosol)
   Genes: HSW_RS21520 and HSW_RS11670 and HSW_RS21070 and HSW_RS15850 and HSW_RS17745 and HSW_RS02545
   KEGG R02016

26. 2'-Deoxyuridine 5'-diphosphate:oxidized-thioredoxin 2'-oxidoreductase (rxn06075_c0), EC 1.17.4.1
   UDP + trdrd → H2O + dUDP + trdox  (cytosol)
   Genes: HSW_RS01815 or HSW_RS01800
   KEGG R02018

27. ATP:CDP phosphotransferase (rxn00409_c0), EC 2.7.4.6
   ATP + CDP ⇌ ADP + CTP  (cytosol)
   Genes: HSW_RS03950
   KEGG R00570

28. UTP:ammonia ligase(ADP-forming) (rxn00410_c0), EC 6.3.4.2
   ATP + NH3 + UTP ⇌ ADP + Phosphate + CTP + 2 H+  (cytosol)
   Genes: HSW_RS06555
   KEGG R00571

29. CTP aminohydrolase (rxn00407_c0), EC 3.5.4.13
   H2O + CTP + H+ → NH3 + UTP  (cytosol)
   Genes: HSW_RS14580
   KEGG R00568

30. UTP:L-glutamine amido-ligase (ADP-forming) (rxn00412_c0), EC 6.3.4.2
   H2O + ATP + L-Glutamine + UTP → ADP + Phosphate + L-Glutamate + CTP + 2 H+  (cytosol)
   Genes: HSW_RS06555
   KEGG R00573

31. UTP:cytidine 5'-phosphotransferase (rxn00368_c0), EC 2.7.1.48
   UTP + Cytidine ⇌ UDP + CMP + H+  (cytosol)
   Genes: HSW_RS18035
   KEGG R00516

32. ATP:UDP phosphotransferase (rxn00117_c0), EC 2.7.4.6
   ATP + UDP ⇌ ADP + UTP  (cytosol)
   Genes: HSW_RS03950
   KEGG R00156

33. 2'-Deoxycytidine 5'-monophosphate phosphohydrolase (rxn01218_c0), EC 3.1.3.-, 3.1.3.5
   H2O + dCMP → Phosphate + Deoxycytidine  (cytosol)
   Genes: HSW_RS16775 and HSW_RS16780
   KEGG R01664

34. Deoxycytidine aminohydrolase (rxn01800_c0), EC 3.5.4.14, 3.5.4.5
   H2O + H+ + Deoxycytidine → NH3 + Deoxyuridine  (cytosol)
   Genes: HSW_RS13505
   KEGG R02485

35. Cytosine aminohydrolase (rxn00717_c0), EC 3.5.4.1
   H2O + H+ + Cytosine → NH3 + Uracil  (cytosol)
   Genes: HSW_RS13455
   KEGG R00974

36. Orotidine-5'-phosphate:diphosphate phospho-alpha-D-ribosyl-transferase (rxn01362_c0), EC 2.4.2.10
   PRPP + Orotate → PPi + H+ + Orotidylic acid  (cytosol)
   Genes: HSW_RS19895
   KEGG R01870

37. orotidine-5'-phosphate carboxy-lyase (UMP-forming) (rxn00710_c0), EC 4.1.1.23
   H+ + Orotidylic acid → CO2 + UMP  (cytosol)
   Genes: HSW_RS19900
   KEGG R00965

38. (S)-Dihydroorotate amidohydrolase (rxn01465_c0), EC 3.5.2.3
   H2O + S-Dihydroorotate ⇌ H+ + N-Carbamoyl-L-aspartate  (cytosol)
   Genes: HSW_RS11710 and HSW_RS06330
   KEGG R01993

39. Cytidine-5'-monophosphate phosphohydrolase (rxn00363_c0), EC 3.1.3.5, 3.1.3.91
   H2O + CMP → Phosphate + Cytidine  (cytosol)
   Genes: HSW_RS16775 and HSW_RS16780
   KEGG R00511

40. GTP:cytidine 5'-phosphotransferase (rxn00369_c0), EC 2.7.1.-, 2.7.1.48
   GTP + Cytidine ⇌ GDP + CMP + H+  (cytosol)
   Genes: HSW_RS18035
   KEGG R00517

41. ATP:cytidine 5'-phosphotransferase (rxn00365_c0), EC 2.7.1.-, 2.7.1.213, 2.7.1.48
   ATP + Cytidine ⇌ ADP + CMP + H+  (cytosol)
   Genes: HSW_RS18035
   KEGG R00513

42. 5-Methylcytosine aminohydrolase (rxn01025_c0), EC 3.5.4.1
   H2O + H+ + 5-Methylcytosine → NH3 + Thymine  (cytosol)
   Genes: HSW_RS13455
   KEGG R01411

43. 5,6-Dihydrothymine:NADP+ oxidoreductase (rxn01028_c0), EC 1.3.1.2
   NADP + Dihydrothymine ⇌ NADPH + H+ + Thymine  (cytosol)
   Genes: HSW_RS06660
   KEGG R01415

44. P1,P4-bis(5'-uridyl)-tetraphosphate uridylohydrolase (rxn00714_c0), EC 3.6.1.17
   H2O + UppppU → UTP + H+ + UMP  (cytosol)
   Genes: HSW_RS15430
   KEGG R00969

45. hydrogen-carbonate:L-glutamine amido-ligase (ADP-forming, carbamate-phosphorylating) (rxn00414_c0), EC 6.3.5.5
   H2O + 2 ATP + L-Glutamine + H2CO3 → 2 ADP + Phosphate + L-Glutamate + 2 H+ + Carbamoylphosphate  (cytosol)
   Genes: HSW_RS06800 and HSW_RS06810
   KEGG R00575

46. Carbamoyl-phosphate:L-aspartate carbamoyltransferase (rxn01018_c0), EC 2.1.3.2
   L-Aspartate + Carbamoylphosphate → Phosphate + H+ + N-Carbamoyl-L-aspartate  (cytosol)
   KEGG R01397

47. 5,6-Dihydrouracil amidohydrolase (rxn01626_c0), EC 3.5.2.2
   H2O + Hydrouracil → H+ + 3-Ureidopropanoate  (cytosol)
   Genes: HSW_RS06675
   KEGG R02269

48. 5,6-Dihydrothymine amidohydrolase (rxn02190_c0), EC 3.5.2.2
   H2O + Dihydrothymine → H+ + 3-Ureidoisobutyrate  (cytosol)
   Genes: HSW_RS06675
   KEGG R03055